# Integrated stress response (ISR) signaling pathway - Thermosipho sp. 1063
KEGG pathway thp04156
Organism: Thermosipho sp. 1063 (Prokaryotes > Bacteria > Thermotogota > Thermosipho)
The steps and any description are KEGG's general ones. This genome's genes are matched to them by orthology.
Class: Cellular Processes > Cell growth and death

## Genes
BG95_02130: tRNA-Met [K14230]
BG95_02850: tRNA-Met [K14230]
BG95_03745: tRNA-Met [K14230]
dnaK (BG95_06465): molecular chaperone DnaK [K04043]
groEL (BG95_01415): molecular chaperone GroEL [K04077; EC 5.6.1.7]
